One subsystem of workspaceFinalTests12thSep (franciscozorrilla/Chalmers-iGEM2018), a genome-scale metabolic model of an organism or community that the file does not name: 21 reactions and 22 genes.

1. 5,10-methylenetetrahydrofolate reductase (NADPH), EC 1.5.1.20
   5,10-methylenetetrahydrofolate + 2 H+ + NADPH => 5-methyltetrahydrofolate + NADP(+)  (system)
   Genes: KQC40600.1 or KQC43986.1
   Note: Reaction included by getModelFromHomology

2. methylenetetrahydrofolate dehydrogenase (NADP), EC 1.5.1.5, 3.5.4.9, 6.3.4.3
   5,10-methylenetetrahydrofolate + NADP(+) <=> 5,10-methenyl-THF + NADPH  (system)
   Genes: KQC43697.1 or KQC45495.1 or KQC45496.1
   Note: Reaction included by getModelFromHomology

3. methenyltetrahydrifikate cyclohydrolase, EC 1.5.1.5, 3.5.4.9, 6.3.4.3
   5,10-methenyl-THF + H2O <=> 10-formyl-THF + H+  (system)
   Genes: KQC43697.1 or KQC45495.1 or KQC45496.1
   Note: Reaction included by getModelFromHomology

4. formate-tetrahydrofolate ligase, EC 1.5.1.5, 3.5.4.9, 6.3.4.3
   ATP + formate + THF <=> 10-formyl-THF + ADP + phosphate  (system)
   Genes: KQC43697.1 or KQC45495.1 or KQC45496.1
   Note: Reaction included by getModelFromHomology

5. glycinamide ribotide transformylase, EC 2.1.2.2
   10-formyl-THF + 5-phospho-ribosyl-glycineamide => 5'-phosphoribosyl-N-formylglycineamide + H+ + THF  (system)
   Genes: KQC44593.1
   Note: Reaction included by getModelFromHomology

6. glycine cleavage system, EC 1.4.4.2, 1.8.1.4, 2.1.2.10
   L-glycine + NAD + THF => 5,10-methylenetetrahydrofolate + ammonium + CO2 + NADH  (system)
   Genes: (KQC45714.1 and KQC44949.1 and KQC40606.1) or (KQC44174.1 and KQC41939.1)
   Note: Reaction included by getModelFromHomology

7. glycine hydroxymethyltransferase, EC 2.1.2.1
   L-serine + THF <=> 5,10-methylenetetrahydrofolate + H2O + L-glycine  (system)
   Genes: KQC42182.1 or KQC45660.1
   Note: Reaction included by getModelFromHomology

8. methylenetetrahydrofolate dehydrogenase (NAD), EC 1.5.1.15
   5,10-methylenetetrahydrofolate + NAD => 5,10-methenyl-THF + NADH  (system)
   Genes: KQC42555.1
   Note: Reaction included by getModelFromHomology

9. tetrahydrofolate aminomethyltransferase, EC 1.4.4.2, 1.8.1.4, 2.1.2.10
   5,10-methenyl-THF + H2O => 5-formyltetrahydrofolic acid + H+  (system)
   Genes: (KQC45714.1 and KQC44949.1 and KQC40606.1) or (KQC44174.1 and KQC41939.1)
   Note: Reaction included by getModelFromHomology

10. 5-formethyltetrahydrofolate cyclo-ligase, EC 6.3.3.2
   5-formyltetrahydrofolic acid + ATP => 5,10-methenyl-THF + ADP + phosphate  (system)
   Genes: KQC44215.1
   Note: Reaction included by getModelFromHomology

11. thymidylate synthase, EC 2.1.1.45
   5,10-methylenetetrahydrofolate + dUMP => dihydrofolic acid + dTMP  (system)
   Genes: KQC41076.1
   Note: Reaction included by getModelFromHomology

12. dihydrofolate reductase, EC 1.5.1.3
   dihydrofolic acid + H+ + NADPH => NADP(+) + THF  (system)
   Genes: KQC40932.1
   Note: Reaction included by getModelFromHomology

13. glycine-cleavage complex (lipoylprotein), EC 1.4.4.2, 1.8.1.4, 2.1.2.10
   S(8)-aminomethyldihydrolipoylprotein + THF => 5,10-methylenetetrahydrofolate + ammonium + dihydrolipoylprotein  (system)
   Genes: (KQC45714.1 and KQC44949.1 and KQC40606.1) or (KQC44174.1 and KQC41939.1)
   Note: Reaction included by getModelFromHomology

14. glycine-cleavage complex (lipoylprotein), EC 1.4.4.2, 1.8.1.4, 2.1.2.10
   dihydrolipoylprotein + NAD => H+ + lipoylprotein + NADH  (system)
   Genes: (KQC45714.1 and KQC44949.1 and KQC40606.1) or (KQC44174.1 and KQC41939.1)
   Note: Reaction included by getModelFromHomology

15. glycine-cleavage complex (lipoylprotein), EC 1.4.4.2, 1.8.1.4, 2.1.2.10
   H+ + L-glycine + lipoylprotein => CO2 + S(8)-aminomethyldihydrolipoylprotein  (system)
   Genes: (KQC45714.1 and KQC44949.1 and KQC40606.1) or (KQC44174.1 and KQC41939.1)
   Note: Reaction included by getModelFromHomology

16. glycine-cleavage system (lipoamide), EC 1.4.4.2, 1.8.1.4, 2.1.2.10
   S(8)-aminomethyldihydrolipoamide + THF => 5,10-methylenetetrahydrofolate + ammonium + dihydrolipoamide  (system)
   Genes: (KQC45714.1 and KQC44949.1 and KQC40606.1) or (KQC44174.1 and KQC41939.1)
   Note: Reaction included by getModelFromHomology

17. glycine-cleavage complex (lipoamide), EC 1.2.4.2, 1.4.4.2, 1.8.1.4, 2.1.2.10, 2.3.1.61
   dihydrolipoamide + NAD => H+ + lipoamide + NADH  (system)
   Genes: (KQC44174.1 and KQC41939.1) or (KQC44174.1 and KQC43321.1) or (KQC44827.1 and KQC40606.1) or (KQC45714.1 and KQC44949.1 and KQC40606.1)
   Note: Reaction included by getModelFromHomology

18. glycine-cleavage complex (lipoamide), EC 1.4.4.2, 1.8.1.4, 2.1.2.10
   H+ + L-glycine + lipoamide => CO2 + S(8)-aminomethyldihydrolipoamide  (system)
   Genes: (KQC45714.1 and KQC44949.1 and KQC40606.1) or (KQC44174.1 and KQC41939.1)
   Note: Reaction included by getModelFromHomology

19. phosphoribosylaminoimidazolecarboxamide formyltransferase, EC 2.1.2.3, 3.5.4.10
   10-formyl-THF + AICAR <=> phosphoribosyl-formamido-carboxamide + THF  (system)
   Genes: KQC41874.1 or KQC42155.1
   Note: Reaction included by getModelFromHomology

20. inosine monophosphate cyclohydrolase, EC 2.1.2.3, 3.5.4.10
   phosphoribosyl-formamido-carboxamide <=> H2O + IMP  (system)
   Genes: KQC41874.1 or KQC42155.1
   Note: Reaction included by getModelFromHomology

21. methionyl-tRNA formyltransferase, EC 2.1.2.9
   10-formyl-THF + Met-tRNA(Met) => fMet-tRNA(fMet) + H+ + THF  (system)
   Genes: KQC45407.1
   Note: Reaction included by getModelFromHomology

Subsystem: One carbon pool by folate